Cardiolipin Biosynthesis CL(i-14:0/17:0/a-21:0/23:0) (SMP0237507, PW239253)

Organism: Homo sapiens
Category: Metabolite Pathway / Metabolic

Description
Cardiolipin (CL) is an important component of the inner mitochondrial membrane where it constitutes about 20% of the total lipid composition. It is essential for the optimal function of numerous enzymes that are involved in mitochondrial energy metabolism (Wikipedia). Cardiolipin biosynthesis occurs mainly in the mitochondria, but there also exists an alternative synthesis route for CDP-diacylglycerol that takes place in the endoplasmic reticulum. This second route may supplement this pathway. All membrane-localized enzymes are coloured dark green in the image. First, dihydroxyacetone phosphate (or glycerone phosphate) from glycolysis is used by the cytosolic enzyme glycerol-3-phosphate dehydrogenase [NAD(+)] to synthesize sn-glycerol 3-phosphate. Second, the mitochondrial outer membrane enzyme glycerol-3-phosphate acyltransferase esterifies an acyl-group to the sn-1 position of sn-glycerol 3-phosphate to form 1-acyl-sn-glycerol 3-phosphate (lysophosphatidic acid or LPA). Third, the enzyme 1-acyl-sn-glycerol-3-phosphate acyltransferase converts LPA into phosphatidic acid (PA or 1,2-diacyl-sn-glycerol 3-phosphate) by esterifying an acyl-group to the sn-2 position of the glycerol backbone. PA is then transferred to the inner mitochondrial membrane to continue cardiolipin synthesis. Fourth, magnesium-dependent phosphatidate cytidylyltransferase catalyzes the conversion of PA into CDP-diacylglycerol. Fifth, CDP-diacylglycerol--glycerol-3-phosphate 3-phosphatidyltransferase synthesizes phosphatidylglycerophosphate (PGP). Sixth, phosphatidylglycerophosphatase and protein-tyrosine phosphatase dephosphorylates PGP to form phosphatidylglycerol (PG). Last, cardiolipin synthase catalyzes the synthesis of cardiolipin by transferring a phosphatidyl group from a second CDP-diacylglycerol to PG. It requires a divalent metal cation cofactor.

Reactions among these elements
1. Dihydroxyacetone phosphate + NADH => Glycerol 3-phosphate + NAD; enzyme: Glycerol-3-phosphate dehydrogenase [NAD(+)], cytoplasmic (GPD1)
2. Isotetradecanoyl-CoA + Glycerol 3-phosphate => Coenzyme A + LysoPA(i-14:0/0:0); enzyme: Glycerol-3-phosphate acyltransferase (GPAM)

Proteins
Glycerol-3-phosphate dehydrogenase [NAD(+)], cytoplasmic (GPD1, P21695); 1-Acyl-sn-glycerol-3-phosphate acyltransferase epsilon (AGPAT5, Q9NUQ2); Phosphatidate cytidylyltransferase 2 (CDS2, O95674); CDP-diacylglycerol--glycerol-3-phosphate 3-phosphatidyltransferase, mitochondrial (PGS1, Q32NB8); Phosphatidylglycerophosphatase and protein-tyrosine phosphatase 1 (PTPMT1, Q8WUK0); Cardiolipin synthase (CRLS1, Q9UJA2); Glycerol-3-phosphate acyltransferase

Genes in the diagram
GPAM

Metabolites
Coenzyme A; Cytidine monophosphate; Cytidine triphosphate; Dihydroxyacetone phosphate; Glycerol 3-phosphate; Heptadecanoyl-CoA; Hydrogen Ion; Isotetradecanoyl-CoA; LysoPA(i-14:0/0:0); NAD; NADH; PG(16:0/16:0); Phosphate; Pyrophosphate; Water

References
PMID 16678169, PMID 21173190, PMID 22409430, PMID 18238778, PMID 16460752, PMID 24549054, PMID 7772607, PMID 14702039, PMID 17974005